Peptidoglycan biosynthesis in an organism or community that the file does not name
Subsystem of reconstructor (mishakula-group/BioEMMA_article), a genome-scale metabolic model of an organism or community that the file does not name. It holds 6 reactions and 12 genes.
The model file names no subsystems; reactions are grouped by the subsystem or pathway that their identifiers have in BiGG, VMH, KEGG or MetaCyc, so a group may be only a fragment of its pathway.

reaction | equation | compartment | EC | gene rule | PMID
rxn03901_c: Undecaprenyl-diphosphate phosphohydrolase | Bactoprenyl diphosphate + H2O -> Phosphate + 2 H+ + Undecaprenylphosphate | cytosol | 3.6.1.27 | psed:DM292_00360 or cari:FNU76_10650 or tmai:FVE67_06405 or eco:b3057 or eco:b0841 | -
rxn03903_c: Udpmurac(Oyl-L-Ala-D-Gamma-Glu-L-Lys-D-Ala-D-Ala):Undecaprenyl-Phosphate Phospho-N-Acetylmuramoyl-Pentapeptide-Transferase | UDPMurAc(oyl-L-Ala-D-gamma-Glu-L-Lys-D-Ala-D-Ala) + Undecaprenylphosphate <-> UMP + MurAc(oyl-L-Ala-D-gamma-Glu-L-Lys-D-Ala-D-Ala)-diphospho- undecaprenol | cytosol | 2.7.8.13 | eco:b0087 | -
rxn03904_c: Udp-N-Acetylmuramoyl-L-Alanyl-Gamma-D-Glutamyl-Meso-2,6-Diaminopimeloyl-D-Alanyl-D-Alanine:Undecaprenyl-Phosphate Phospho-N-Acetylmuramoyl-Pentapeptide-Transferase | Undecaprenylphosphate + UDP-N-acetylmuramoyl-L-alanyl-D-glutamyl-6-carboxy-L-lysyl-D-alanyl- D-alanine <-> UMP + Undecaprenyl-diphospho-N-acetylmuramoyl-L-alanyl-D-glutamyl-meso-2-6-diaminopimeloyl-D-alanyl-D-alanine | cytosol | 2.7.8.13 | eco:b0087 | -
rxn03408_c: Udp-N-Acetyl-D-Glucosamine:Undecaprenyl-Diphospho-N-Acetylmuramoyl-L-Alanyl-Gamma-D-Glutamyl-Meso-2,6-Diaminopimeloyl-D-Alanyl-D-Alanine 4-Beta-N-Acetylglucosaminlytransferase | Undecaprenyl-diphospho-N-acetylmuramoyl-L-alanyl-D-glutamyl-meso-2-6-diaminopimeloyl-D-alanyl-D-alanine + UDP-N-acetylglucosamine <-> Undecaprenyl-diphospho-N-acetylmuramoyl--N-acetylglucosamine-L-ala-D-glu-meso-2-6-diaminopimeloyl-D-ala-D-ala + UDP | cytosol | 2.4.1.227 | lxy:O159_16300 or eco:b0090 | -
rxn03933_c: Udp-N-Acetyl-D-Glucosamine:N-Acetyl-Alpha-D-Muramyl(Oyl-L-Ala-Gamma-D-Glu-L-Lys-D-Ala-D-Ala)-Diphosphoundecaprenol 4-Beta-N-Acetylglucosaminlytransferase | MurAc(oyl-L-Ala-D-gamma-Glu-L-Lys-D-Ala-D-Ala)-diphospho- undecaprenol + UDP-N-acetylglucosamine <-> Undecaprenyl-diphospho-N-acetylmuramoyl-(N-acetylglucosamine)-L-alanyl-gamma-D-glutamyl-L-lysyl-D-alanyl-D-alanine + UDP | cytosol | 2.4.1.227 | lxy:O159_16300 or eco:b0090 | -
rxn03140_c: Udp-N-Acetylmuramoyl-L-Alanyl-D-Glutamyl-L-Lysine:Alanyl-D-Alanine Ligase (Adp-Forming) | UDP-N-acetylmuramoyl-L-alanyl-D-glutamyl-L-lysine + ATP + Ala-Ala <-> UDP-N-acetylmuramoyl-L-alanyl-D-glutamyl-L-lysyl-D-alanyl-D-alanine + ADP + Phosphate + H+ | cytosol | 6.3.2.10 | hmo:HM1_1592 or halk:CUU95_12670 or net:Neut_0908 or eco:b0086 | -